A KEGG organism pathway
Organism: Flavobacterium psychrophilum FPG3 (Prokaryotes > Bacteria > Bacteroidota > Flavobacterium)
Derived from the reference map by orthology, which does not show that the pathway is active here.
Only part of this genome's gene assignments is listed here.

[Reaction sequence 1 (genes listed for only part of it)]
1) Glycerone phosphate <=> D-Glyceraldehyde 3-phosphate. D-Glyceraldehyde 3-phosphate <=> Glycerone phosphate (R01015, EC 5.3.1.1). Catalysed by triosephosphate isomerase (TIM): FPG3_04630.
2) D-Glyceraldehyde 3-phosphate <=> 3-Phospho-D-glyceroyl phosphate. Reaction R01061 or R01063.
3) 3-Phospho-D-glyceroyl phosphate <=> 3-Phospho-D-glycerate. ATP + 3-Phospho-D-glycerate <=> ADP + 3-Phospho-D-glyceroyl phosphate (R01512, EC 2.7.2.3). Catalysed by phosphoglycerate kinase: pgk (FPG3_00140).
4) 3-Phospho-D-glycerate <=> 2-Phospho-D-glycerate. 2-Phospho-D-glycerate <=> 3-Phospho-D-glycerate (R01518, EC 5.4.2.12). Catalysed by 2,3-bisphosphoglycerate-independent phosphoglycerate mutase: FPG3_07250.
5) 2-Phospho-D-glycerate <=> Phosphoenolpyruvate. 2-Phospho-D-glycerate <=> Phosphoenolpyruvate + H2O (R00658, EC 4.2.1.11). Catalysed by enolase 1/2/3: eno (FPG3_02950).
6) Phosphoenolpyruvate => Pyruvate. ATP + Pyruvate <=> ADP + Phosphoenolpyruvate (R00200, EC 2.7.1.40). Catalysed by pyruvate kinase: FPG3_01125.

[Reaction sequence 2 (genes listed for only part of it)]
1) Chorismate => Anthranilate. Chorismate + Ammonia <=> Anthranilate + Pyruvate + H2O (R00985, EC 4.1.3.27). Catalysed by anthranilate synthase component I: FPG3_04995; anthranilate synthase component II: FPG3_04990. Alternatively: Chorismate + L-Glutamine <=> Anthranilate + Pyruvate + L-Glutamate (R00986, EC 4.1.3.27). Catalysed by anthranilate synthase component I: FPG3_04995; anthranilate synthase component II: FPG3_04990.
2) Anthranilate => N-(5-Phospho-D-ribosyl)anthranilate. Reaction R01073.
3) N-(5-Phospho-D-ribosyl)anthranilate => 1-(2-Carboxyphenylamino)-1-deoxy-D-ribulose 5-phosphate. Reaction R03509.
4) 1-(2-Carboxyphenylamino)-1-deoxy-D-ribulose 5-phosphate => Indoleglycerol phosphate. 1-(2-Carboxyphenylamino)-1-deoxy-D-ribulose 5-phosphate <=> Indoleglycerol phosphate + CO2 + H2O (R03508, EC 4.1.1.48). Catalysed by indole-3-glycerol phosphate synthase: FPG3_04980.
5) Indoleglycerol phosphate => L-Tryptophan. Reaction R02722.

[Reaction sequence 3]
1) L-Serine + L-Homocysteine => L-Cystathionine. L-Serine + L-Homocysteine <=> L-Cystathionine + H2O (R01290, EC 4.2.1.22). Catalysed by cystathionine beta-synthase: FPG3_03505, FPG3_06435.
2) L-Cystathionine => L-Cysteine. L-Cystathionine + H2O <=> L-Cysteine + Ammonia + 2-Oxobutanoate (R01001, EC 4.4.1.1). Catalysed by cystathionine gamma-lyase: FPG3_01915.

[Reaction sequence 4 (genes listed for only part of it)]
1) L-Aspartate => 4-Phospho-L-aspartate. ATP + L-Aspartate <=> ADP + 4-Phospho-L-aspartate (R00480, EC 2.7.2.4). Catalysed by aspartate kinase: FPG3_01650; bifunctional aspartokinase / homoserine dehydrogenase 1: FPG3_01390.
2) 4-Phospho-L-aspartate => L-Aspartate 4-semialdehyde. L-Aspartate 4-semialdehyde + Orthophosphate + NADP+ <=> 4-Phospho-L-aspartate + NADPH + H+ (R02291, EC 1.2.1.11). Catalysed by aspartate-semialdehyde dehydrogenase: FPG3_05050.
3) L-Aspartate 4-semialdehyde => (2S,4S)-4-Hydroxy-2,3,4,5-tetrahydrodipicolinate. Reaction R10147.
4) (2S,4S)-4-Hydroxy-2,3,4,5-tetrahydrodipicolinate => 2,3,4,5-Tetrahydrodipicolinate. 2,3,4,5-Tetrahydrodipicolinate + NAD+ + H2O <=> (2S,4S)-4-Hydroxy-2,3,4,5-tetrahydrodipicolinate + NADH + H+ (R04198, EC 1.17.1.8). Catalysed by 4-hydroxy-tetrahydrodipicolinate reductase: FPG3_03865. Alternatively: 2,3,4,5-Tetrahydrodipicolinate + NADP+ + H2O <=> (2S,4S)-4-Hydroxy-2,3,4,5-tetrahydrodipicolinate + NADPH + H+ (R04199, EC 1.17.1.8). Catalysed by 4-hydroxy-tetrahydrodipicolinate reductase: FPG3_03865.
5) 2,3,4,5-Tetrahydrodipicolinate => N-Succinyl-2-L-amino-6-oxoheptanedioate. Succinyl-CoA + 2,3,4,5-Tetrahydrodipicolinate + H2O <=> CoA + N-Succinyl-2-L-amino-6-oxoheptanedioate (R04365, EC 2.3.1.117). Catalysed by 2,3,4,5-tetrahydropyridine-2,6-dicarboxylate N-succinyltransferase: FPG3_09910.
6) N-Succinyl-2-L-amino-6-oxoheptanedioate => N-Succinyl-LL-2,6-diaminoheptanedioate. N-Succinyl-LL-2,6-diaminoheptanedioate + 2-Oxoglutarate <=> N-Succinyl-2-L-amino-6-oxoheptanedioate + L-Glutamate (R04475, EC 2.6.1.17). Catalysed by acetylornithine/N-succinyldiaminopimelate aminotransferase: FPG3_09190.
7) N-Succinyl-LL-2,6-diaminoheptanedioate => LL-2,6-Diaminoheptanedioate. Reaction R02734.
8) LL-2,6-Diaminoheptanedioate => meso-2,6-Diaminoheptanedioate. Reaction R02735.
9) meso-2,6-Diaminoheptanedioate => L-Lysine. Reaction R00451.

[Reaction sequence 5 (genes listed for only part of it)]
1) L-Aspartate => 4-Phospho-L-aspartate. Reaction R00480 (FPG3_01650, FPG3_01390), as in step 1 of reaction sequence 4.
2) 4-Phospho-L-aspartate => L-Aspartate 4-semialdehyde. Reaction R02291 (FPG3_05050), as in step 2 of reaction sequence 4.
3) L-Aspartate 4-semialdehyde => L-Homoserine. L-Homoserine + NAD+ <=> L-Aspartate 4-semialdehyde + NADH + H+ (R01773, EC 1.1.1.3). Catalysed by bifunctional aspartokinase / homoserine dehydrogenase 1: FPG3_01390. Alternatively: L-Homoserine + NADP+ <=> L-Aspartate 4-semialdehyde + NADPH + H+ (R01775, EC 1.1.1.3). Catalysed by bifunctional aspartokinase / homoserine dehydrogenase 1: FPG3_01390.
4) L-Homoserine => O-Phospho-L-homoserine. Reaction R01771.
5) O-Phospho-L-homoserine => L-Threonine. Reaction R01466.

[Reaction sequence 6 (genes listed for only part of it)]
1) 3-Phospho-D-glycerate <=> 3-Phosphonooxypyruvate. 3-Phospho-D-glycerate + NAD+ <=> 3-Phosphonooxypyruvate + NADH + H+ (R01513, EC 1.1.1.95). Catalysed by D-3-phosphoglycerate dehydrogenase / 2-oxoglutarate reductase: FPG3_00370, FPG3_05590.
2) 3-Phosphonooxypyruvate <=> O-Phospho-L-serine. O-Phospho-L-serine + 2-Oxoglutarate <=> 3-Phosphonooxypyruvate + L-Glutamate (R04173, EC 2.6.1.52). Catalysed by phosphoserine aminotransferase: FPG3_05595.
3) O-Phospho-L-serine => L-Serine. Reaction R00582.

[Reaction sequence 7 (genes listed for only part of it)]
1) D-Ribulose 5-phosphate + Formaldehyde <=> D-arabino-Hex-3-ulose 6-phosphate. Reaction R05338.
2) D-arabino-Hex-3-ulose 6-phosphate <=> D-Fructose 6-phosphate. Reaction R05339.
3) D-Fructose 6-phosphate <=> D-Fructose 1,6-bisphosphate. ATP + D-Fructose 6-phosphate <=> ADP + D-Fructose 1,6-bisphosphate (R00756, EC 2.7.1.11). Catalysed by 6-phosphofructokinase 1: FPG3_09980.
4) D-Fructose 1,6-bisphosphate <=> D-Glyceraldehyde 3-phosphate. D-Fructose 1,6-bisphosphate <=> Glycerone phosphate + D-Glyceraldehyde 3-phosphate (R01068, EC 4.1.2.13). Catalysed by fructose-bisphosphate aldolase, class II: FPG3_01765.

[Further reactions]
  Pyruvate => (S)-2-Acetolactate. (S)-2-Acetolactate + CO2 <=> 2 Pyruvate (R00226, EC 2.2.1.6). Catalysed by acetolactate synthase I/III small subunit: FPG3_02365.
  3-Methyl-2-oxobutanoic acid <=> L-Valine. L-Valine + 2-Oxoglutarate <=> 3-Methyl-2-oxobutanoic acid + L-Glutamate (R01214, EC 2.6.1.42). Catalysed by branched-chain amino acid aminotransferase: FPG3_02380, FPG3_07970, FPG3_09340.
  2-Oxobutanoate => (S)-2-Aceto-2-hydroxybutanoate. Pyruvate + 2-Oxobutanoate <=> (S)-2-Aceto-2-hydroxybutanoate + CO2 (R08648, EC 2.2.1.6). Catalysed by acetolactate synthase I/III small subunit: FPG3_02365.
  (S)-3-Methyl-2-oxopentanoic acid <=> L-Isoleucine. L-Isoleucine + 2-Oxoglutarate <=> (S)-3-Methyl-2-oxopentanoic acid + L-Glutamate (R02199, EC 2.6.1.42). Catalysed by branched-chain amino acid aminotransferase: FPG3_02380, FPG3_07970, FPG3_09340.
  N-Acetyl-L-glutamate 5-semialdehyde => N-Acetylornithine. N-Acetylornithine + 2-Oxoglutarate <=> N-Acetyl-L-glutamate 5-semialdehyde + L-Glutamate (R02283, EC 2.6.1.11). Catalysed by acetylornithine/N-succinyldiaminopimelate aminotransferase: FPG3_09190.
  2,3,4,5-Tetrahydrodipicolinate => LL-2,6-Diaminoheptanedioate. LL-2,6-Diaminoheptanedioate + 2-Oxoglutarate <=> 2,3,4,5-Tetrahydrodipicolinate + L-Glutamate + H2O (R07613, EC 2.6.1.83). Catalysed by LL-diaminopimelate aminotransferase: FPG3_01365.
  L-Methionine => S-Adenosyl-L-methionine. Orthophosphate + Diphosphate + S-Adenosyl-L-methionine <=> ATP + L-Methionine + H2O (R00177, EC 2.5.1.6). Catalysed by S-adenosylmethionine synthetase: FPG3_01495.
  D-Ribulose 5-phosphate <=> D-Ribose 5-phosphate. D-Ribose 5-phosphate <=> D-Ribulose 5-phosphate (R01056, EC 5.3.1.6). Catalysed by ribose 5-phosphate isomerase B: FPG3_12505.
  Phenylpyruvate => L-Phenylalanine. L-Phenylalanine + 2-Oxoglutarate <=> Phenylpyruvate + L-Glutamate (R00694, EC 2.6.1.1, 2.6.1.9). Catalysed by aspartate aminotransferase: FPG3_02165, FPG3_09575; histidinol-phosphate aminotransferase: FPG3_10535.
  3-(4-Hydroxyphenyl)pyruvate => L-Tyrosine. L-Tyrosine + 2-Oxoglutarate <=> 3-(4-Hydroxyphenyl)pyruvate + L-Glutamate (R00734, EC 2.6.1.1, 2.6.1.9). Catalysed by aspartate aminotransferase: FPG3_02165, FPG3_09575; histidinol-phosphate aminotransferase: FPG3_10535.
  Oxaloacetate + Acetyl-CoA => Citrate. Citrate + CoA <=> Acetyl-CoA + H2O + Oxaloacetate (R00351, EC 2.3.3.1). Catalysed by citrate synthase: gltA (FPG3_02960).
  L-Serine => O-Acetyl-L-serine. L-Serine + Acetyl-CoA <=> O-Acetyl-L-serine + CoA (R00586, EC 2.3.1.30). Catalysed by serine O-acetyltransferase: FPG3_03215, FPG3_03240.
  1-(5-Phospho-D-ribosyl)-ATP => Phosphoribosyl-AMP. 1-(5-Phospho-D-ribosyl)-ATP + H2O <=> Phosphoribosyl-AMP + Diphosphate (R04035, EC 3.6.1.31). Catalysed by phosphoribosyl-AMP cyclohydrolase / phosphoribosyl-ATP pyrophosphohydrolase: FPG3_10510.
  Phosphoribosyl-AMP => 5-(5-Phospho-D-ribosylaminoformimino)-1-(5-phosphoribosyl)-imidazole-4-carboxamide. Phosphoribosyl-AMP + H2O <=> 5-(5-Phospho-D-ribosylaminoformimino)-1-(5-phosphoribosyl)-imidazole-4-carboxamide (R04037, EC 3.5.4.19). Catalysed by phosphoribosyl-AMP cyclohydrolase / phosphoribosyl-ATP pyrophosphohydrolase: FPG3_10510.
  3-(Imidazol-4-yl)-2-oxopropyl phosphate => L-Histidinol phosphate. L-Histidinol phosphate + 2-Oxoglutarate <=> 3-(Imidazol-4-yl)-2-oxopropyl phosphate + L-Glutamate (R03243, EC 2.6.1.9). Catalysed by histidinol-phosphate aminotransferase: FPG3_10535.
  L-Aspartate <=> Oxaloacetate. L-Aspartate + 2-Oxoglutarate <=> Oxaloacetate + L-Glutamate (R00355, EC 2.6.1.1). Catalysed by aspartate aminotransferase: FPG3_02165, FPG3_09575.
  Glycine <=> L-Serine. 5,10-Methylenetetrahydrofolate + Glycine + H2O <=> Tetrahydrofolate + L-Serine (R00945, EC 2.1.2.1). Catalysed by glycine hydroxymethyltransferase: glyA (FPG3_05805).
  L-Serine => Pyruvate. L-Serine <=> Pyruvate + Ammonia (R00220, EC 4.3.1.17). Catalysed by L-serine dehydratase: FPG3_06500.
  L-Leucine <=> 4-Methyl-2-oxopentanoate. L-Leucine + 2-Oxoglutarate <=> 4-Methyl-2-oxopentanoate + L-Glutamate (R01090, EC 2.6.1.42). Catalysed by branched-chain amino acid aminotransferase: FPG3_02380, FPG3_07970, FPG3_09340.

The pathway described above: Biosynthesis of amino acids - Flavobacterium psychrophilum FPG3
KEGG pathway fpo01230
Class: Pathway map

This map presents a modular architecture of the biosynthesis pathways of twenty amino acids, which may be viewed as consisting of the core part and its extensions. The core part is the KEGG module for conversion of three-carbon compounds from glyceraldehyde-3P to pyruvate, together with the pathways around serine and glycine. This KEGG module is the most conserved one in the KEGG MODULE database and is found in almost all the completely sequenced genomes. The extensions are the pathways containing the reaction modules RM001, RM033, RM032, and RM002 for biosynthesis of branched-chain amino acids (left) and basic amino acids (bottom), and the pathways for biosynthesis of histidine and aromatic amino acids (top right). It is interesting to note that the so-called essential amino acids that cannot be synthesized in human and other organisms generally appear in these extensions. Furthermore, the bottom extension of basic amino acids appears to be most divergent containing multiple pathways for lysine biosynthesis and multiple gene sets for arginine biosynthesis.

[Modules complete in this genome]
  Valine/isoleucine biosynthesis, pyruvate => valine / 2-oxobutanoate => isoleucine (M00019)
  Tryptophan biosynthesis, chorismate => tryptophan (M00023)
  Histidine biosynthesis, PRPP => histidine (M00026)
  Cysteine biosynthesis, homocysteine + serine => cysteine (M00338)
  Citrate cycle, first carbon oxidation, oxaloacetate => 2-oxoglutarate (M00010)
  Glycolysis, core module involving three-carbon compounds (M00002)
  Pentose phosphate pathway, non-oxidative phase, fructose-6P => ribose-5P (M00007)
  Isoleucine biosynthesis, threonine => 2-oxobutanoate => isoleucine (M00570)
